One subsystem of DS_GAPFILLED (AmDeep/Metabolic-Modelling-Project), a genome-scale metabolic model of an organism or community that the file does not name: 10 reactions.
The model file names no subsystems; reactions are grouped by the subsystem or pathway that their identifiers have in BiGG, VMH, KEGG or MetaCyc, so a group may be only a fragment of its pathway.

- ATP + PRPP → PPi + H+ + Phosphoribosyl-ATP in the d0. 1-(5-phospho-D-ribosyl)-ATP:diphosphate phospho-alpha-D-ribosyl-transferase_d0 (EC 2.4.2.17), no gene assigned.
- H2O + Phosphoribosyl-ATP → PPi + 2 H+ + Phosphoribosyl-AMP in the d0. Phosphoribosyl-ATP pyrophosphohydrolase (EC 3.6.1.31), no gene assigned.
- H2O + Phosphoribosyl-AMP ⇌ phosphoribosylformiminoaicar-phosphate in the d0. 1-(5-phospho-D-ribosyl)-AMP 1,6-hydrolase (EC 3.5.4.19), no gene assigned.
- H+ + phosphoribosylformiminoaicar-phosphate ⇌ phosphoribulosylformimino-AICAR-phosphate in the d0. N-(5'-Phospho-D-ribosylformimino)-5-amino-1- (5''-phospho-D-ribosyl)-4-imidazolecarboxamide ketol-isomerase_d0 (EC 5.3.1.16), no gene assigned.
- L-Glutamine + phosphoribulosylformimino-AICAR-phosphate → L-Glutamate + 2 H+ + D-erythro-imidazol-glycerol-phosphate + AICAR in the d0. Imidazole-glycerol-3-phosphate synthase (EC 2.4.2.-, 4.1.3.-, 4.3.2.10), no gene assigned.
- 2-Oxoglutarate + L-histidinol-phosphate ⇌ L-Glutamate + imidazole acetol-phosphate in the d0. 5-Amino-2-oxopentanoate:2-oxoglutarate aminotransferase (EC 2.6.1.9), no gene assigned.
- D-erythro-imidazol-glycerol-phosphate → H2O + imidazole acetol-phosphate in the d0. D-erythro-1-(Imidazol-4-yl)glycerol 3-phosphate hydro-lyase (EC 4.2.1.19), no gene assigned.
- H2O + L-histidinol-phosphate ⇌ Phosphate + L-Histidinol in the d0. L-histidinol phosphate phosphatase_d0 (EC 3.1.3.15), no gene assigned.
- NAD + L-Histidinol ⇌ NADH + H+ + L-Histidinal in the d0. L-Histidinol:NAD+ oxidoreductase (EC 1.1.1.23), no gene assigned.
- H2O + NAD + L-Histidinal ⇌ NADH + 2 H+ + L-Histidine in the d0. L-Histidinal:NAD+ oxidoreductase (EC 1.1.1.23), no gene assigned.

Subsystem: Histidine metabolism